Glutathione metabolism - Paenibacillus sp. PK1-4R
KEGG pathway papk00480
Organism: Paenibacillus sp. PK1-4R
Projected from a reference pathway through KEGG orthologs, so not all of it need apply to this organism.
Only part of this genome's gene assignments is listed here.
Class: Metabolism > Metabolism of other amino acids

[Reactions]
- NADP+ => NADPH. Isocitrate + NADP+ <=> 2-Oxoglutarate + CO2 + NADPH + H+ (R00267, EC 1.1.1.42). Catalysed by isocitrate dehydrogenase: icd (QNO02_09485).
- NADP+ => NADPH. 6-Phospho-D-gluconate + NADP+ <=> D-Ribulose 5-phosphate + CO2 + NADPH + H+ (R01528, EC 1.1.1.44). Catalysed by 6-phosphogluconate dehydrogenase: gndA (QNO02_18120), gndA (QNO02_20345), gnd (QNO02_25205).
